ROS detoxification in Helicobacter pylori Hp P 41
Subsystem of AGORA2 Helicobacter pylori Hp P 41, a genome-scale metabolic model of Helicobacter pylori Hp P 41, version 2.01. It holds 3 reactions and 7 genes.
Reactions are grouped by the subsystem they have in other AGORA2 strains.

- 2 proton + 2 superoxide => Hydrogen peroxide + O2 in the cytoplasm. Superoxide Dismutase (EC 1.15.1.1), encoded by AYS13_RS03180.
- Hydrogen peroxide + Reduced thioredoxin => 2 Water + Oxidized thioredoxin in the cytoplasm. hydrogen peroxide reductase (thioredoxin) (EC 1.11.1.7), encoded by AYS13_RS07885 or AYS13_RS04130.
- 2 Hydrogen peroxide => 2 Water + O2 in the cytoplasm. Hydrogen-Peroxide:Hydrogen-Peroxide Oxidoreductase Ec:1.11.1.6, encoded by AYS13_RS02985 or AYS13_RS05270 or WP_000719594.1 or WP_000247328.1 or WP_000247328.1 or AYS13_RS05270 or AYS13_RS02985 or WP_000719594.1.

Genes: AYS13_RS03180, AYS13_RS07885, AYS13_RS04130, AYS13_RS02985, AYS13_RS05270, WP_000719594.1, WP_000247328.1